methyl-coenzyme M oxidation to CO2 in an organism or community that the file does not name
Subsystem of bin42.mdl (vicru93/Community-scale-metabolic-modelling-in-AD), a genome-scale metabolic model of an organism or community that the file does not name. It holds 3 reactions and 7 genes.
The model file names no subsystems; reactions are grouped by the subsystem or pathway that their identifiers have in BiGG, VMH, KEGG or MetaCyc, so a group may be only a fragment of its pathway.

1. FTRMBARK-RXN, EC 2.3.1.-
   5-formyl-H4SPT + Methanofurans → H+ + tetrahydrosarcinapterin + Formyl-methanofurans  (cytosol)
   Genes: bin42_SPAdes_re-assembly_contigs.fa_assembly.RAST.CDS.452 and bin42_SPAdes_re-assembly_contigs.fa_assembly.RAST.CDS.946 and bin42_SPAdes_re-assembly_contigs.fa_assembly.RAST.CDS.452_mRNA

2. MERMBARK-RXN, EC 1.5.98.-, 1.5.99.-
   H+ + 1-[4-({(1R)-1-[(6S,7S)-2-amino-5,7-dimethyl-4-oxo-3,4,5,6,7,8-hexahydropteridin-6-yl]ethyl}amino)phenyl]-5-O-[5-O-({[(2S)-4-carboxylato-1-{[(1S)-1,3-dicarboxylatopropyl]amino}-1-oxobutan-2-yl]oxy}phosphinato)-alpha-DD-ribofuranosyl]-1-deoxy-D-ribitol + Oxidized-Factor-F420 ⇌ 5,10-Methylene-H4SPT + Reduced-Factor-F420  (cytosol)
   Genes: bin42_SPAdes_re-assembly_contigs.fa_assembly.RAST.CDS.1431 and bin42_SPAdes_re-assembly_contigs.fa_assembly.RAST.CDS.1431_mRNA

3. MTDMBARK-RXN, EC 1.5.99.-
   2 H+ + 5,10-Methylene-H4SPT + Oxidized-Factor-F420 ⇌ methenyl-tetrahydrosarcinapterin + Reduced-Factor-F420  (cytosol)
   Genes: bin42_SPAdes_re-assembly_contigs.fa_assembly.RAST.CDS.82 and bin42_SPAdes_re-assembly_contigs.fa_assembly.RAST.CDS.82_mRNA